One subsystem of blankName (saracardoso/Metabolic_Models), a genome-scale metabolic model of Homo sapiens: 4034 reactions and 586 genes (part 17 of 21).

reaction | equation | compartment | EC | gene rule | PMID
Transport of Homocystine | L-Homocystine [cytosol] <-> L-Homocystine [extracellular] | several | - | - | -
3-Methoxytyramine Secretion via Secretory Vesicle (ATP Driven) | 3 3-methoxytyramine [cytosol] + 2 ATP [cytosol] + 2 H2O [cytosol] -> 2 ADP [cytosol] + 2 H+ [cytosol] + 2 Pi [cytosol] + 3 3-methoxytyramine [extracellular] | several | - | - | 21749716
Homocysteine Transport, Extracellular | homocysteine [extracellular] <-> homocysteine [cytosol] | several | - | - | 21749716
Proton Diffusion | H+ [extracellular] -> H+ [cytosol] | several | - | - | 21749716 Closed in the default model.
Thiamine Monophosphate Transport (Passive - Red Blood Cell) | thiamin-P [extracellular] -> thiamin-P [cytosol] | several | - | - | 21749716 Closed in the default model.
Core4 (Mucin O-Glycan) Export | core 4 [Golgi apparatus] -> core 4 [extracellular] | several | - | - | 25901891 Closed in the default model.
Core5 (Mucin O-Glycan) Export | core 5 [Golgi apparatus] -> core 5 [extracellular] | several | - | - | 25901891 Closed in the default model.
Core7 (Mucin O-Glycan) Export | core 7 [Golgi apparatus] -> core 7 [extracellular] | several | - | - | 25901891 Closed in the default model.
Core8 (Mucin O-Glycan) Export | core 8 [Golgi apparatus] -> core 8 [extracellular] | several | - | - | 25901891 Closed in the default model.
Dst_Antigen (Mucin O-Glycan) Export | disialyl-T antigen [Golgi apparatus] -> disialyl-T antigen [extracellular] | several | - | - | 25901891
De-Fuc Form of Pa6 (W/O Peptide Linkage) Transport, Lysosome to Extracellular | de-Fuc form of PA6 (wo peptide linkage) [extracellular] <-> de-Fuc form of PA6 (wo peptide linkage) [cytosol] | several | - | - | 25901891
Stn_Antigen (Mucin O-Glycan) Export | sialyl-Tn antigen [Golgi apparatus] -> sialyl-Tn antigen [extracellular] | several | - | - | 25901891
Transport of F1Alpha, Lysosomal | F1alpha [extracellular] <-> F1alpha [lysosome] | several | 6.2.1.2 | - | -
Transport of F1Alpha, Golgi Apparatus | F1alpha [extracellular] -> F1alpha [Golgi apparatus] | several | - | - | - Closed in the default model.
MAR08259 | F1alpha [Golgi apparatus] -> F1alpha [lysosome] | several | - | - | - Closed in the default model.
Transport of gncore  1, Golgi Apparatus | glcnac-alpha-1,4-core 1 [Golgi apparatus] -> glcnac-alpha-1,4-core 1 [cytosol] | several | - | - | - Closed in the default model.
Extracellular Transport of gncore  1 | glcnac-alpha-1,4-core 1 [cytosol] -> glcnac-alpha-1,4-core 1 [extracellular] | several | - | - | - Closed in the default model.
Transport of 3-(4-Hydroxyphenyl)Lactate, Mitochondrial | 4-hydroxyphenyllactate [cytosol] + H+ [cytosol] <-> H+ [mitochondria] + 4-hydroxyphenyllactate [mitochondria] | several | - | - | -
Transport of 3-Hydroxy-Isobutyrate, Mitochondrial | 3-hydroxyisobutyrate [mitochondria] -> 3-hydroxyisobutyrate [cytosol] | several | - | - | -
Transport of 3-Hydroxy-2-Methylpropanoate, Diffusion | 3-hydroxyisobutyrate [cytosol] <-> 3-hydroxyisobutyrate [extracellular] | several | 3.1.1.4 | - | -
Transport of 3-Hydroxypropionate, Mitochondrial | hydracrylate [cytosol] <-> hydracrylate [mitochondria] | several | - | - | -
Transport of N-Acetyl-L-Glutamate, Mitochondrial | N-acetyl-L-glutamate [cytosol] -> N-acetyl-L-glutamate [mitochondria] | several | 6.2.1.2 | - | - Closed in the default model.
Transport of L-Homoserine, Mitochondrial | homoserine [mitochondria] -> homoserine [cytosol] | several | - | - | - Closed in the default model.
Transport of Phosphatidyl Glycerol Phosphate, Mitochondrial | PGP-CL pool [mitochondria] -> PGP-CL pool [cytosol] | several | 6.2.1.2 | - | - Closed in the default model.
Transport of O-Methylhippurate, Extracellular | O-methylhippurate [cytosol] <-> O-methylhippurate [extracellular] | several | - | - | 4436409
Transport of Prostaglandin E2, Mitochondrial | prostaglandin E2 [mitochondria] -> prostaglandin E2 [cytosol] | several | - | - | - Closed in the default model.
Transport of 5Alpha-Cholest-7-En-3Beta-Ol, Endoplasmatic Reticulum | lathosterol [cytosol] <-> lathosterol [endoplasmic reticulum] | several | - | - | -
Transport of Phosphatidylglycerol, Endoplasmatic Reticulum | PG-CL pool [mitochondria] -> PG-CL pool [cytosol] | several | - | - | - Closed in the default model.
Phosphatidylglycerol Transport by ABCa3 | ATP [cytosol] + H2O [cytosol] + PG-CL pool [cytosol] -> ADP [cytosol] + H+ [cytosol] + Pi [cytosol] + PG-CL pool [extracellular] | several | - | ABCA3 | -
Phosphatidylglycerol Transport | PG-CL pool [extracellular] -> PG-CL pool [cytosol] | several | 3.1.3.18 | - | 2164460, 6290284 Closed in the default model.
Transport of Phosphorylase-Limit Dextrin | glycogenin G4G4 [cytosol] -> glycogenin G4G4 [extracellular] | several | - | - | - Closed in the default model.
Transport of 3Alpha, 7Alpha-Dihydroxy-5Beta-Cholestanate, Active Transport | 3alpha,7alpha-dihydroxy-5beta-cholestanate [cytosol] + ATP [cytosol] + H2O [cytosol] -> ADP [cytosol] + H+ [cytosol] + Pi [cytosol] + 3alpha,7alpha-dihydroxy-5beta-cholestanate [extracellular] | several | - | ABCB11 or ABCC3 or ABCC11 | 19498215 Closed in the default model.
Transport of 3Alpha, 7Alpha-Dihydroxy-5Beta-Cholestanate, Sodium Symport | 3alpha,7alpha-dihydroxy-5beta-cholestanate [cytosol] + Na+ [cytosol] <-> Na+ [extracellular] + 3alpha,7alpha-dihydroxy-5beta-cholestanate [extracellular] | several | - | SLC10A1 | 19498215
Transport of 3Alpha, 7Alpha, 12Alpha-Trihydroxy-5Beta-Cholestanoate, Active Transport | 3alpha,7alpha,12alpha-trihydroxy-5beta-cholestanate [cytosol] + ATP [cytosol] + H2O [cytosol] -> ADP [cytosol] + H+ [cytosol] + Pi [cytosol] + 3alpha,7alpha,12alpha-trihydroxy-5beta-cholestanate [extracellular] | several | - | ABCB11 or ABCC3 or ABCC11 | 19498215 Closed in the default model.
Transport of 3Alpha, 7Alpha, 12Alpha-Trihydroxy-5Beta-Cholestanoate, Sodium Symport | 3alpha,7alpha,12alpha-trihydroxy-5beta-cholestanate [cytosol] + Na+ [cytosol] <-> Na+ [extracellular] + 3alpha,7alpha,12alpha-trihydroxy-5beta-cholestanate [extracellular] | several | - | SLC10A1 | 19498215
Transport of 5Beta-Cholestane-3Alpha, 7Alpha, 26-Triol, Active Transport | 5beta-cholestane-3alpha,7alpha,26-triol [cytosol] + ATP [cytosol] + H2O [cytosol] -> ADP [cytosol] + H+ [cytosol] + Pi [cytosol] + 5beta-cholestane-3alpha,7alpha,26-triol [extracellular] | several | - | ABCB11 or ABCC3 or ABCC11 | 19498215 Closed in the default model.
Transport of 5Beta-Cholestane-3Alpha, 7Alpha, 26-Triol, Sodium Symport | 5beta-cholestane-3alpha,7alpha,26-triol [cytosol] + Na+ [cytosol] -> Na+ [extracellular] + 5beta-cholestane-3alpha,7alpha,26-triol [extracellular] | several | - | SLC10A1 | 19498215 Closed in the default model.
Transport of 7-Ketolithocholate, Active Transport | ATP [cytosol] + H2O [cytosol] + 7-Ketolithocholate [cytosol] -> ADP [cytosol] + H+ [cytosol] + Pi [cytosol] + 7-Ketolithocholate [extracellular] | several | - | ABCB11 or ABCC3 or ABCC11 | 19498215 Closed in the default model.
Transport of 7-Ketolithocholate, Sodium Symport | Na+ [cytosol] + 7-Ketolithocholate [cytosol] <-> Na+ [extracellular] + 7-Ketolithocholate [extracellular] | several | - | SLC10A1 | 19498215
Transport of Glycylleucine by the Apical Pept1 Amino Acid Transporters | H+ [extracellular] + Glycylleucine [extracellular] -> H+ [cytosol] + Glycylleucine [cytosol] | several | - | SLC15A1 | 7858848, 14965252, 14977407, 10330047 Closed in the default model.
Hydrolysis of Glycylleucine | H2O + Glycylleucine -> glycine + leucine | cytosol | - | DPEP1 or CNDP2 | 4074331, 964683 Closed in the default model.
Transport of Phenylpyruvate via Proton Symport | H+ [extracellular] + phenylpyruvate [extracellular] <-> H+ [cytosol] + phenylpyruvate [cytosol] | several | - | SLC16A7 or SLC16A3 or SLC16A1 | 4418160
Transport of Phenylpyruvate via Proton Symport, Mitochondrial | H+ [mitochondria] + phenylpyruvate [mitochondria] <-> H+ [cytosol] + phenylpyruvate [cytosol] | several | - | MPC1 and MPC2 | 22883228, 25748677
Transport 3-Methoxy-4-Hydroxymandelate, Extracellular | vanillylmandelate [cytosol] -> vanillylmandelate [extracellular] | several | - | - | 15317907
Transport of Glyoxylate, Extracellular | glyoxalate [cytosol] -> glyoxalate [extracellular] | several | - | - | 17055076, 23966945
2-Methylbutyrylglycine Transport, Mitochondrial | 2-methylbutyrylglycine [mitochondria] -> 2-methylbutyrylglycine [cytosol] | several | - | - | -
3-Methyl-Crotonyl-Glycine Transport, Mitochondrial | 3-methylcrotonoylglycine [mitochondria] -> 3-methylcrotonoylglycine [cytosol] | several | - | - | - Closed in the default model.
Isovalerylglycine Transport, Mitochondrial | isovalerylglycine [mitochondria] -> isovalerylglycine [cytosol] | several | - | - | -
Transport of N-Acetyl-Tyrosine into Cytosol | N-Acetyl-Tyrosine [mitochondria] -> N-Acetyl-Tyrosine [cytosol] | several | - | - | 7705801, 2507878, 11005799 Closed in the default model.
Secretion of N-Acetyl-Tyrosine | N-Acetyl-Tyrosine [cytosol] -> N-Acetyl-Tyrosine [extracellular] | several | - | - | 7705801, 2507878, 11005799 Closed in the default model.
Transport of Succinylacetone | Succinylacetone [cytosol] -> Succinylacetone [extracellular] | several | - | - | -
Transport of Acetyl-Vanilalanine | N-Acetylvanilalanine [mitochondria] -> N-Acetylvanilalanine [cytosol] | several | - | - | - Closed in the default model.
Secretion of Acetyl-Vanilalanine | N-Acetylvanilalanine [cytosol] -> N-Acetylvanilalanine [extracellular] | several | - | - | - Closed in the default model.
Secretion of Vanil-Lactate | Vanil-Lactate [cytosol] -> Vanil-Lactate [extracellular] | several | - | - | - Closed in the default model.
Transport of 2-Hydroxy-3-Methyl-Valerate | 2-Hydroxy-3-Methyl-Valerate [cytosol] -> 2-Hydroxy-3-Methyl-Valerate [extracellular] | several | - | - | - Closed in the default model.
Transport of 2-Hydroxy-Isovalerate | 2-Hydroxy-Isovalerate [cytosol] <-> 2-Hydroxy-Isovalerate [extracellular] | several | - | - | -
Transport of 2-Methyl-3-Hydroxy-Butyrate, Mitochondrial | 2-Methyl-3-Hydroxy-Butyrate [mitochondria] -> 2-Methyl-3-Hydroxy-Butyrate [cytosol] | several | - | - | -
Transport of 2-Methyl-3-Hydroxy-Butyrate, Extracellular | 2-Methyl-3-Hydroxy-Butyrate [cytosol] -> 2-Methyl-3-Hydroxy-Butyrate [extracellular] | several | - | - | -
Transport of 2-Methyl-3-Oxo-Valerate, Mitochondrial | 2-Methyl-3-Oxo-Valerate [mitochondria] -> 2-Methyl-3-Oxo-Valerate [cytosol] | several | - | - | -
Transport of 2-Methyl-3-Hydroxy-Valerate | 2-Methyl-3-Hydroxy-Valerate [cytosol] -> 2-Methyl-3-Hydroxy-Valerate [extracellular] | several | - | - | -
Transport of 3-Hydroxy-3-Methyl-Glutarate | 3-Hydroxy-3-Methyl-Glutarate [cytosol] -> 3-Hydroxy-3-Methyl-Glutarate [extracellular] | several | - | - | -
Transport of 3-Methyl-Glutaconate, Mitochondrial | 3-Methyl-Glutaconate [mitochondria] -> 3-Methyl-Glutaconate [cytosol] | several | - | - | - Closed in the default model.
Transport of 3-Methyl-Glutaconate, Extracellular | 3-Methyl-Glutaconate [cytosol] -> 3-Methyl-Glutaconate [extracellular] | several | - | - | - Closed in the default model.
Transport of 3-Methyl-Glutarate | 3-Methyl-Glutarate [cytosol] -> 3-Methyl-Glutarate [extracellular] | several | - | - | - Closed in the default model.
Transport of Propionyl-Glycine, Mitochondrial | Propionyl-Glycine [mitochondria] -> Propionyl-Glycine [cytosol] | several | - | - | - Closed in the default model.
Transport of Propionyl-Glycine, Extracellular | Propionyl-Glycine [cytosol] -> Propionyl-Glycine [extracellular] | several | - | - | - Closed in the default model.
Transport of Mevalonate-Lactone | Mevalonate-Lactone [cytosol] -> Mevalonate-Lactone [extracellular] | several | - | - | 11522061 Closed in the default model.
Transport of Tiglylglycine, Mitochondrial | Tiglyl Glycine [mitochondria] -> Tiglyl Glycine [cytosol] | several | - | - | - Closed in the default model.
Transport of Tiglylglycine, Extracellular | Tiglyl Glycine [cytosol] -> Tiglyl Glycine [extracellular] | several | - | - | - Closed in the default model.
Transport of 3-Hydroxy-Glutarate, Mitochondrial | 3-Hydroxy-Glutarate [mitochondria] -> 3-Hydroxy-Glutarate [cytosol] | several | - | - | 16573641, 18348873, 16111821
Transport of 3-Hydroxy-Glutarate, Extracellular | 3-Hydroxy-Glutarate [cytosol] -> 3-Hydroxy-Glutarate [extracellular] | several | - | - | 16573641, 18348873, 16111821 Closed in the default model.
Transport of Glutaconate, Mitochondrial | Glutaconate [mitochondria] -> Glutaconate [cytosol] | several | - | - | 15922108 Closed in the default model.
Transport of Glutaconate, Extracellular | Glutaconate [cytosol] -> Glutaconate [extracellular] | several | - | - | 15922108 Closed in the default model.
Transport of 3-Hydroxy-Isovalerate, Mitochondrial | 3-Hydroxyisovaleric Acid [mitochondria] -> 3-Hydroxyisovaleric Acid [cytosol] | several | - | - | 4684367, 7116632 Closed in the default model.
Transport of 3-Hydroxy-Isovalerate, Extracellular | 3-Hydroxyisovaleric Acid [cytosol] -> 3-Hydroxyisovaleric Acid [extracellular] | several | - | - | 4684367, 7116632 Closed in the default model.
Transport of 3-Hydroxy-Adipate, Peroxisomal | 3-Hydroxy-Adipate [peroxisome] -> 3-Hydroxy-Adipate [cytosol] | several | - | - | 2739576
Transport of 3-Hydroxy-Adipate, Extracellular | 3-Hydroxy-Adipate [cytosol] -> 3-Hydroxy-Adipate [extracellular] | several | - | - | 2739576
Transportof 3-Hydroxy-Sebacic Acid, Peroxisomal | 3-Hydroxy-Sebacic Acid [peroxisome] -> 3-Hydroxy-Sebacic Acid [cytosol] | several | - | - | 8295400, 14708889, 1444166
Transport of 3-Hydroxy-Sebacic Acid, Extracellular | 3-Hydroxy-Sebacic Acid [cytosol] -> 3-Hydroxy-Sebacic Acid [extracellular] | several | 2.3.1.1 | - | 8295400, 14708889, 1444166
Transport of 3-Hydoxy-Suberic Acid, Peroxisomal | 3-Hydoxy-Suberic Acid [peroxisome] -> 3-Hydoxy-Suberic Acid [cytosol] | several | - | - | 2001377
Transport of 3-Hydoxy-Suberic Acid, Extracellular | 3-Hydoxy-Suberic Acid [cytosol] -> 3-Hydoxy-Suberic Acid [extracellular] | several | - | - | 2001377
Transport of 5-Hydroxy-Hexanoate, Extracellular | 5-Hydroxyhexanoic Acid [cytosol] -> 5-Hydroxyhexanoic Acid [extracellular] | several | 2.6.1.2 | - | 8371066 Closed in the default model.
Transport of 7-Hydroxy-Octanoate, Extracellular | 7-Hydroxy-Octanoate [cytosol] -> 7-Hydroxy-Octanoate [extracellular] | several | - | - | 8799296, 2094705 Closed in the default model.
Transport of Ethylmalonic Acid | Ethylmalonic Acid [cytosol] -> Ethylmalonic Acid [extracellular] | several | - | - | 500826, 8283379, 22133302, 8725270 Closed in the default model.
Transport of Hexanoyl-Glycine | Hexanoyl-Glycine [cytosol] -> Hexanoyl-Glycine [extracellular] | several | - | - | 500826, 8283379, 22133302, 8725270 Closed in the default model.
Transport of Methyl-Succinate | Methyl-Succinate [cytosol] -> Methyl-Succinate [extracellular] | several | - | - | 8799296, 2094705 Closed in the default model.
Transport of Suberyl-Glycine | Suberyl-Glycine [cytosol] -> Suberyl-Glycine [extracellular] | several | - | - | 2775902, 947635 Closed in the default model.
Transport of 4-Hydroxy-Butyrate, Mitochondrial | 4-Hydroxy-Butyrate [mitochondria] -> 4-Hydroxy-Butyrate [cytosol] | several | - | - | 9553943, 3126356
Transport of 4-Hydroxy-Butyrate, Extracellular | 4-Hydroxy-Butyrate [cytosol] -> 4-Hydroxy-Butyrate [extracellular] | several | - | - | 9553943, 3126356
1-Alkyl 2-Acylglycerol 3-Phosphocholine Transport | 1-alkyl-2-lysoglycerol-3-phosphocholine [cytosol] + ATP [cytosol] + H2O [cytosol] -> 1-alkyl-2-lysoglycerol-3-phosphocholine [extracellular] + ADP [cytosol] + H+ [cytosol] + Pi [cytosol] | several | 3.6.3.44, 3.6.3.1 | ABCB4 or ATP8B1 or ATP8B2 or ABCA1 or ATP10A | 9070263, 11355874, 25947375 Closed in the default model.
Transport of 1-Alkyl 2-Acteylglycerol 3-Phosphocholine | 2-acetyl-1-alkyl-sn-glycero-3-phosphocholine [cytosol] + ATP [cytosol] + H2O [cytosol] -> 2-acetyl-1-alkyl-sn-glycero-3-phosphocholine [extracellular] + ADP [cytosol] + H+ [cytosol] + Pi [cytosol] | several | 3.6.3.44, 3.6.3.1 | ABCB4 or ATP8B1 or ATP8B2 or ABCA1 or ATP10A | 9070263, 11355874, 25947375 Closed in the default model.
Transport of Sphingomyeline | SM pool [cytosol] -> SM pool [extracellular] | several | - | - | - Closed in the default model.
Extracellular Transport of Digalactosylceramidesulfate, Active Transport | ATP [cytosol] + digalactosylceramidesulfate [cytosol] + H2O [cytosol] -> ADP [cytosol] + digalactosylceramidesulfate [extracellular] + H+ [cytosol] + Pi [cytosol] | several | 3.6.3.44 | ABCB1 or ABCC1 | - Closed in the default model.
Extracellular Transport of Sphingomyeline, Active Transport | ATP [cytosol] + H2O [cytosol] + SM pool [cytosol] -> ADP [cytosol] + H+ [cytosol] + Pi [cytosol] + SM pool [extracellular] | several | 3.6.3.44 | ABCB1 or ABCC1 | -
Transport of 2-Hydroxy-Glutarate, Extracellular | 2-Hydroxy-Glutarate [cytosol] -> 2-Hydroxy-Glutarate [extracellular] | several | - | - | 16573641 Closed in the default model.
Transport of Glutarate, Extracellular | Glutarate [cytosol] -> Glutarate [extracellular] | several | - | - | - Closed in the default model.
Transport of 7Z, 10Z-Hexadecadienoic Acid into Cytosol | 7Z,10Z-Hexadecadienoic Acid [mitochondria] + H+ [inner mitochondria] -> H+ [mitochondria] + 7Z,10Z-Hexadecadienoic Acid [cytosol] | several | - | UCP1 | 20388489, 18628202, 11446442, 10428973 Closed in the default model.
Transport of 7Z, 10Z-Hexadecadienoic Acid into Extracellular Space | ATP [cytosol] + H2O [cytosol] + 7Z,10Z-Hexadecadienoic Acid [cytosol] -> ADP [cytosol] + H+ [cytosol] + Pi [cytosol] + 7Z,10Z-Hexadecadienoic Acid [extracellular] | several | - | - | 24653705, 9831619, 5555776, 23104810 Closed in the default model.
Transport of 7, 10, 13-Hexadecatrienoic Acid into Cytosol | (Z,Z,Z)-7,10,13-Hexadecatrienoic Acid [mitochondria] + H+ [inner mitochondria] -> H+ [mitochondria] + (Z,Z,Z)-7,10,13-Hexadecatrienoic Acid [cytosol] | several | - | UCP1 | 20388489, 18628202, 11446442, 10428973 Closed in the default model.
Transport of 7, 10, 13-Hexadecatrienoic Acid into Extracellular Space | ATP [cytosol] + H2O [cytosol] + (Z,Z,Z)-7,10,13-Hexadecatrienoic Acid [cytosol] -> ADP [cytosol] + H+ [cytosol] + Pi [cytosol] + (Z,Z,Z)-7,10,13-Hexadecatrienoic Acid [extracellular] | several | - | - | 24653705, 9831619, 5555776, 23104810 Closed in the default model.
Transport of Trans-Delta-2-Heptadecanoic Acid, Mitochondrial | Trans-Delta-2-Heptadecanoic Acid [mitochondria] + H+ [inner mitochondria] -> H+ [mitochondria] + Trans-Delta-2-Heptadecanoic Acid [cytosol] | several | - | UCP1 | 20388489, 18628202, 11446442, 10428973 Closed in the default model.
Transport of Trans-Delta-2-Heptadecanoic Acid, Extracellular | ATP [cytosol] + H2O [cytosol] + Trans-Delta-2-Heptadecanoic Acid [cytosol] -> ADP [cytosol] + H+ [cytosol] + Pi [cytosol] + Trans-Delta-2-Heptadecanoic Acid [extracellular] | several | - | - | 24653705, 9831619, 5555776, 23104810 Closed in the default model.
Transport of Trans, Cis, Cis-2, 11, 14-Eicosatrienoic Acid | ATP [cytosol] + H2O [cytosol] + Trans,Cis,Cis-2,11,14-Eicosatrienoic Acid [cytosol] -> ADP [cytosol] + H+ [cytosol] + Pi [cytosol] + Trans,Cis,Cis-2,11,14-Eicosatrienoic Acid [extracellular] | several | - | - | - Closed in the default model.
Transport of 5, 8, 11, 14, 17-Eicosapentenoic Acid, Mitochondrial | 5,8,11,14,17-Eicosapentenoic Acid [mitochondria] + H+ [inner mitochondria] -> H+ [mitochondria] + 5,8,11,14,17-Eicosapentenoic Acid [cytosol] | several | - | UCP1 | 20388489, 18628202, 11446442, 10428973 Closed in the default model.
Transport of 5, 8, 11, 14, 17-Eicosapentenoic Acid, Extracellular Space | ATP [cytosol] + H2O [cytosol] + 5,8,11,14,17-Eicosapentenoic Acid [cytosol] -> ADP [cytosol] + H+ [cytosol] + Pi [cytosol] + 5,8,11,14,17-Eicosapentenoic Acid [extracellular] | several | - | - | 24653705, 9831619, 5555776, 23104810 Closed in the default model.
Transport of Androst-4-Ene-3, 17-Dione, Extracellular | 4-androstene-3,17-dione [cytosol] + ATP [cytosol] + H2O [cytosol] -> ADP [cytosol] + H+ [cytosol] + Pi [cytosol] + 4-androstene-3,17-dione [extracellular] | several | - | ABCB1 | 15290871
Transport of 5Alpha-Androstane-3Alpha, 17Beta-Diol, Extracellular | 5alpha-androstane-3alpha,17beta-diol [cytosol] + ATP [cytosol] + H2O [cytosol] -> ADP [cytosol] + H+ [cytosol] + Pi [cytosol] + 5alpha-androstane-3alpha,17beta-diol [extracellular] | several | - | ABCB1 | 15290871
Transport of 2-Hydroxyestradiol-17Beta, Extracellular | 2-hydroxyestradiol-17beta [cytosol] + ATP [cytosol] + H2O [cytosol] -> ADP [cytosol] + H+ [cytosol] + Pi [cytosol] + 2-hydroxyestradiol-17beta [extracellular] | several | - | ABCB1 | 15290871
Transport of 2-Methoxyestrone, Extracellular | 2-methoxyestrone [cytosol] + ATP [cytosol] + H2O [cytosol] -> ADP [cytosol] + H+ [cytosol] + Pi [cytosol] + 2-methoxyestrone [extracellular] | several | - | ABCB1 | 15290871
Transport of 2-Methoxyestradiol-17Beta, Extracellular | 2-methoxyestradiol-17beta [cytosol] + ATP [cytosol] + H2O [cytosol] -> ADP [cytosol] + H+ [cytosol] + Pi [cytosol] + 2-methoxyestradiol-17beta [extracellular] | several | - | ABCB1 | 15290871
Transport of 21-Hydroxyallopregnanolone, Extracellular | 21-hydroxyallopregnanolone [cytosol] + ATP [cytosol] + H2O [cytosol] -> ADP [cytosol] + H+ [cytosol] + Pi [cytosol] + 21-hydroxyallopregnanolone [extracellular] | several | - | ABCB1 | 15290871
Transport of 11-Deoxycortisol, Extracellular | 11-deoxycortisol [cytosol] + ATP [cytosol] + H2O [cytosol] -> ADP [cytosol] + H+ [cytosol] + Pi [cytosol] + 11-deoxycortisol [extracellular] | several | - | ABCB1 | 15290871
Transport of 11-Deoxycorticosterone, Extracellular | 11-deoxycorticosterone [cytosol] + ATP [cytosol] + H2O [cytosol] -> ADP [cytosol] + H+ [cytosol] + Pi [cytosol] + 11-deoxycorticosterone [extracellular] | several | - | ABCB1 | 15290871
Transport of Pregnenolone, Extracellular | ATP [cytosol] + H2O [cytosol] + pregnenolone [cytosol] -> ADP [cytosol] + H+ [cytosol] + Pi [cytosol] + pregnenolone [extracellular] | several | - | ABCB1 | 15290871
Transport of Allopregnanolone, Extracellular | allopregnanolone [cytosol] + ATP [cytosol] + H2O [cytosol] -> ADP [cytosol] + H+ [cytosol] + Pi [cytosol] + allopregnanolone [extracellular] | several | - | ABCB1 | 15290871
Transport of 17Alpha-Hydroxyprogesterone, Extracellular | 17alpha-hydroxyprogesterone [cytosol] + ATP [cytosol] + H2O [cytosol] -> ADP [cytosol] + H+ [cytosol] + Pi [cytosol] + 17alpha-hydroxyprogesterone [extracellular] | several | - | ABCB1 | 15290871
Transport of 17Alpha-Hydroxypregnenolone, Extracellular | 17alpha-hydroxypregnenolone [cytosol] + ATP [cytosol] + H2O [cytosol] -> ADP [cytosol] + H+ [cytosol] + Pi [cytosol] + 17alpha-hydroxypregnenolone [extracellular] | several | - | ABCB1 | 15290871
Transport of 5Alpha-Pregnane-3, 20-Dione, Extracellular | 5alpha-pregnane-3,20-dione [cytosol] + ATP [cytosol] + H2O [cytosol] -> ADP [cytosol] + H+ [cytosol] + Pi [cytosol] + 5alpha-pregnane-3,20-dione [extracellular] | several | - | ABCB1 | 15290871
Transport of Pregnenolone Sulfate, Extracellular | ATP [cytosol] + H2O [cytosol] + pregnenolone sulfate [cytosol] -> ADP [cytosol] + H+ [cytosol] + Pi [cytosol] + pregnenolone sulfate [extracellular] | several | - | ABCB1 | 15290871
Transport of 17Alpha-Hydroxypregnenolone Sulfate, Extracellular | 17alpha-hydroxypregnenolone sulfate [cytosol] + ATP [cytosol] + H2O [cytosol] -> ADP [cytosol] + H+ [cytosol] + Pi [cytosol] + 17alpha-hydroxypregnenolone sulfate [extracellular] | several | - | ABCB1 | 15290871
Transport (ATP-Dependent) into Extracellular Space | 4-hydroxy-2-nonenal [cytosol] + ATP [cytosol] + H2O [cytosol] -> ADP [cytosol] + H+ [cytosol] + Pi [cytosol] + 4-hydroxy-2-nonenal [extracellular] | several | 3.6.3.44 | ABCC1 | 17121932
Transport by Glut-5 Transporter into Extracellular Space | D-glucarate [extracellular] -> D-glucarate [cytosol] | several | - | SLC2A5 | 23084044 Closed in the default model.
2-Hydroxyphenylacetate Proton Symport, Cytosol | 2-hydroxyphenylacetate [cytosol] + H+ [cytosol] <-> H+ [extracellular] + 2-hydroxyphenylacetate [extracellular] | several | 3.6.3.44 | SLC16A1 | 15686408
N (8)-Acetylspermidinium Transport, Cytosol | N8-acetylspermidine [cytosol] <-> N8-acetylspermidine [extracellular] | several | - | SLC22A1 | 23851697
Facilitated Diffusion Through Uniport Oct1 into Extracellular Space | N-methylhistamine [cytosol] -> N-methylhistamine [extracellular] | several | 3.6.3.44 | SLC22A3 | 12883891, 16648665 Closed in the default model.
Facilitated Diffusion Through Uniport Oct2 into Extracellular Space | N-methylsalsolinol [cytosol] -> N-methylsalsolinol [extracellular] | several | - | SLC22A2 | 17460754 Closed in the default model.
Transport by Pmat Transporter into Extracellular Space | H+ [cytosol] + N-methylsalsolinol [cytosol] <-> H+ [extracellular] + N-methylsalsolinol [extracellular] | several | 3.6.3.44 | SLC29A4 | 26376205
Facilitated Diffusion Through Uniport Oct2 into Extracellular Space | salsolinol [cytosol] <-> salsolinol [extracellular] | several | 3.6.3.44 | SLC22A2 | 17460754
Transport by Monocarboxylate Transporter-2 into Extracellular Space | H+ [extracellular] + 2-oxobutyrate [extracellular] <-> 2-oxobutyrate [cytosol] + H+ [cytosol] | several | - | SLC16A7 | 9786900, 17502341
MAR05348 | 2-oxobutyrate [cytosol] + H+ [cytosol] -> 2-oxobutyrate [mitochondria] + H+ [mitochondria] | several | - | SLC16A8 or SLC16A6 or SLC16A7 or SLC16A3 or SLC16A1 or SLC16A4 or SLC16A5 | 12107270, 12739169, 12829793, 17245649, 18375207, 8476015, 8557697, 9786900
MAR05349 | 2-oxobutyrate [mitochondria] + H+ [inner mitochondria] -> 2-oxobutyrate [cytosol] + H+ [mitochondria] | several | - | SLC16A8 or SLC16A6 or SLC16A7 or SLC16A3 or SLC16A1 or SLC16A4 or SLC16A5 | 17603022, 6240978, 7876265 Closed in the default model.
Transport by ABCg2 into Extracellular Space | ATP [cytosol] + H2O [cytosol] + protoporphyrin [cytosol] -> ADP [cytosol] + H+ [cytosol] + Pi [cytosol] + protoporphyrin [extracellular] | several | 3.6.3.44 | ABCG2 | 20705604
Tyraminium Proton Symport, Cytosol | H+ [cytosol] + tyramine [cytosol] <-> H+ [extracellular] + tyramine [extracellular] | several | 3.6.3.44 | SLC29A4 | 16099839
Tryptaminium Transport, Cytosol | H+ [cytosol] + tryptamine [cytosol] -> H+ [extracellular] + tryptamine [extracellular] | several | - | SLC29A4 | 16099839, 22396231 Closed in the default model.
Transport in via Sodium Symport into Extracellular Space | Na+ [extracellular] + selenomethionine [extracellular] -> Na+ [cytosol] + selenomethionine [cytosol] | several | - | (CLTRN and SLC6A19) or (ACE2 and SLC6A19) or SLC38A1 or SLC38A2 or SLC22A5 or SLC6A14 | 2723818 Closed in the default model.
Assumed Passive Diffusion into Extracellular Space | selenomethionine [extracellular] <-> selenomethionine [cytosol] | several | - | - | -
Transport (ATP-Dependent) into Extracellular Space | 5(S)-HEPE [cytosol] + ATP [cytosol] + H2O [cytosol] -> ADP [cytosol] + H+ [cytosol] + Pi [cytosol] + 5(S)-HEPE [extracellular] | several | - | ABCC1 or ABCC4 | 18353444, 23945567
Transport (ATP-Dependent) into Extracellular Space | 5,15-DiHETE [cytosol] + ATP [cytosol] + H2O [cytosol] -> ADP [cytosol] + H+ [cytosol] + Pi [cytosol] + 5,15-DiHETE [extracellular] | several | 3.6.3.44 | ABCC1 or ABCC4 | 18353444, 23945567
Transport (ATP-Dependent) into Extracellular Space | 15-deoxy-prostaglandin J2 [cytosol] + ATP [cytosol] + H2O [cytosol] -> ADP [cytosol] + H+ [cytosol] + Pi [cytosol] + 15-deoxy-prostaglandin J2 [extracellular] | several | - | ABCC1 or ABCC4 | 12835412, 18353444 Closed in the default model.
Transport (ATP-Dependent) into Extracellular Space | 11-dehydro-thromboxane B2 [cytosol] + ATP [cytosol] + H2O [cytosol] -> ADP [cytosol] + H+ [cytosol] + Pi [cytosol] + 11-dehydro-thromboxane B2 [extracellular] | several | 3.6.3.44 | ABCC1 or ABCC4 | 12835412, 18353444
Transport by Ent1/Ent2 into Extracellular Space | quinonoid dihydrobiopterin [extracellular] <-> quinonoid dihydrobiopterin [cytosol] | several | - | SLC29A1 or SLC29A2 | 20956085
Export Mediated by ATP Binding Cassette (ABC) Transporters | ATP [cytosol] + H2O [cytosol] + sphingosine-1-phosphate [cytosol] -> ADP [cytosol] + H+ [cytosol] + Pi [cytosol] + sphingosine-1-phosphate [extracellular] | several | 3.6.3.44 | ABCC1 or ABCA1 | -
Tyraminium Transport, Cytosol | tyramine [cytosol] -> tyramine [extracellular] | several | 3.6.3.44 | SLC22A2 or SLC22A3 or SLC22A1 | 16722235 Closed in the default model.
Facilitated Diffusion Through Uniport Octs Transporters into Extracellular Space | 1,3-diaminopropane [cytosol] <-> 1,3-diaminopropane [extracellular] | several | - | SLC22A2 or SLC22A3 or SLC22A1 | 23458604, 21128598
(3, 4-Dihydroxyphenyl)Acetate (Dopac) Transport, Cytosol | 3,4-dihydroxyphenylacetate [cytosol] <-> 3,4-dihydroxyphenylacetate [extracellular] | several | - | SLC22A8 or SLC22A6 | 14737013
3, 4-Dihydroxymandelate Transport, Cytosol | 3,4-dihydroxymandelate [cytosol] <-> 3,4-dihydroxymandelate [extracellular] | several | - | SLC22A8 or SLC22A6 | 14737013
5-Methoxytryptophol Transport, Cytosol | 5-methoxytryptophol [cytosol] <-> 5-methoxytryptophol [extracellular] | several | - | SLC22A8 or SLC22A6 | 14737013
Transport of Isobutyrylglycine into Cytosol | isobutyrylglycine [mitochondria] -> isobutyrylglycine [cytosol] | several | - | - | 20836999
Transport of Isobutyrylglycine into Extracellular Space | isobutyrylglycine [cytosol] -> isobutyrylglycine [extracellular] | several | 3.1.2.2 | - | 20836999
Transport of N-Acetyl-L-Cysteine into Cytosol | N-acetyl-L-cysteine [mitochondria] <-> N-acetyl-L-cysteine [cytosol] | several | - | - | -
Transport of N-Acetyl-L-Cysteine into Extracellular Space | N-acetyl-L-cysteine [cytosol] <-> N-acetyl-L-cysteine [extracellular] | several | - | - | -
Transport of Trans-4-Coumarate, Mitochondrial | 4-coumarate [mitochondria] <-> 4-coumarate [cytosol] | several | - | - | -
Transport of 4-Hydroxybenzoate, Extracellular Space | 4-hydroxybenzoate [cytosol] -> 4-hydroxybenzoate [extracellular] | several | - | - | -
Transport of Succinic Semialdehyde, Mitochondrial | succinate semialdehyde [mitochondria] -> succinate semialdehyde [cytosol] | several | - | - | - Closed in the default model.
Transport of Succinic Semialdehyde, Extracellular Space | succinate semialdehyde [cytosol] -> succinate semialdehyde [extracellular] | several | 3.1.2.2 | - | - Closed in the default model.
Transport of 15(R)-HEPE, Endoplasmatic Reticulum, Active Transport | 15(R)-HEPE [endoplasmic reticulum] + ATP [endoplasmic reticulum] + H2O [endoplasmic reticulum] -> 15(R)-HEPE [cytosol] + ADP [endoplasmic reticulum] + H+ [endoplasmic reticulum] + Pi [endoplasmic reticulum] | several | - | - | 24653705, 9831619, 5555776, 23104810 Closed in the default model.
Transport of 15(R)-HEPE, Extracellular Space, Active Transport | 15(R)-HEPE [cytosol] + ATP [cytosol] + H2O [cytosol] -> ADP [cytosol] + H+ [cytosol] + Pi [cytosol] + 15(R)-HEPE [extracellular] | several | 3.1.2.2 | - | 24653705, 9831619, 5555776, 23104810
Transport of Succinic Semialdehyde, Mitochondrial | ecgonine-methyl ester [endoplasmic reticulum] -> ecgonine-methyl ester [cytosol] | several | - | - | - Closed in the default model.
Transport of Succinic Semialdehyde, Extracellular Space | ecgonine-methyl ester [cytosol] <-> ecgonine-methyl ester [extracellular] | several | - | - | -
Transport of 12 Hydroxy Arachidonic Acid, Endoplasmatic Reticulum, Active Transport | 12-hydroxy-arachidonate [endoplasmic reticulum] + ATP [endoplasmic reticulum] + H2O [endoplasmic reticulum] -> ADP [endoplasmic reticulum] + H+ [endoplasmic reticulum] + Pi [endoplasmic reticulum] + 12-hydroxy-arachidonate [cytosol] | several | - | - | 9831619, 5555776, 23104810
Transport of 12 Hydroxy Arachidonic Acid, Extracellular Space, Active Transport | ATP [cytosol] + H2O [cytosol] + 12-hydroxy-arachidonate [cytosol] -> ADP [cytosol] + H+ [cytosol] + Pi [cytosol] + 12-hydroxy-arachidonate [extracellular] | several | - | - | 9831619, 5555776, 23104810
Transport of 18 Hydroxy Arachidonic Acid, Endoplasmatic Reticulum, Active Transport | 18-hydroxy-arachidonate [endoplasmic reticulum] + ATP [endoplasmic reticulum] + H2O [endoplasmic reticulum] -> ADP [endoplasmic reticulum] + H+ [endoplasmic reticulum] + Pi [endoplasmic reticulum] + 18-hydroxy-arachidonate [cytosol] | several | - | - | 9831619, 5555776, 23104810
Transport of 18 Hydroxy Arachidonic Acid, Extracellular Space, Active Transport | ATP [cytosol] + H2O [cytosol] + 18-hydroxy-arachidonate [cytosol] -> ADP [cytosol] + H+ [cytosol] + Pi [cytosol] + 18-hydroxy-arachidonate [extracellular] | several | - | - | 9831619, 5555776, 23104810
Transport of Squalene, Endoplasmatic Reticulum, within Chylomicron | squalene [endoplasmic reticulum] -> squalene [cytosol] | several | - | - | 10998465 Closed in the default model.
Transport of Squalene, Extracellular Space, within Chylomicron | squalene [cytosol] -> squalene [extracellular] | several | - | - | 10998465
Transport of 5-Guanidino-2-Oxopentanoic Acid, Peroxisomal | 5-guanidino-2-oxopentanoate [peroxisome] <-> 5-guanidino-2-oxopentanoate [cytosol] | several | - | - | -
Transport of 5-Guanidino-2-Oxopentanoic Acid, Extracellular | 5-guanidino-2-oxopentanoate [cytosol] <-> 5-guanidino-2-oxopentanoate [extracellular] | several | - | - | -
Transport of 3Beta-Hydroxyandrost-5-En-17-One | ATP [cytosol] + dehydroepiandrosterone [cytosol] + H2O [cytosol] -> ADP [cytosol] + H+ [cytosol] + Pi [cytosol] + dehydroepiandrosterone [extracellular] | several | - | - | 15448171
Transport of 16Alpha-Hydroxydehydroepiandrosterone, Endoplasmatic Reticulum | 16alpha-hydroxydehydroepiandrosterone [endoplasmic reticulum] + ATP [cytosol] + H2O [cytosol] -> ADP [cytosol] + H+ [cytosol] + Pi [cytosol] + 16alpha-hydroxydehydroepiandrosterone [cytosol] | several | - | - | 15290871
Transport of 16Alpha-Hydroxydehydroepiandrosterone, Extracellular | ATP [cytosol] + H2O [cytosol] + 16alpha-hydroxydehydroepiandrosterone [cytosol] -> ADP [cytosol] + H+ [cytosol] + Pi [cytosol] + 16alpha-hydroxydehydroepiandrosterone [extracellular] | several | - | ABCB1 | 15290871
Transport of 5Alpha-Androstane-3, 17-Dione, Endoplasmatic Reticulum | 5alpha-androstane-3,17-dione [endoplasmic reticulum] + ATP [cytosol] + H2O [cytosol] -> 5alpha-androstane-3,17-dione [cytosol] + ADP [cytosol] + H+ [cytosol] + Pi [cytosol] | several | - | - | 15290871 Closed in the default model.
Transport of 5Alpha-Androstane-3, 17-Dione, Extracellular | 5alpha-androstane-3,17-dione [cytosol] + ATP [cytosol] + H2O [cytosol] -> ADP [cytosol] + H+ [cytosol] + Pi [cytosol] + 5alpha-androstane-3,17-dione [extracellular] | several | - | ABCB1 | 15290871
Transport of Estrone, Extracellular | ATP [cytosol] + estrone [cytosol] + H2O [cytosol] -> ADP [cytosol] + H+ [cytosol] + Pi [cytosol] + estrone [extracellular] | several | - | - | 15290871, 11105986
Transport of 2-Hydroxyestrone, Extracellular | 2-hydroxyestrone [cytosol] + ATP [cytosol] + H2O [cytosol] -> ADP [cytosol] + H+ [cytosol] + Pi [cytosol] + 2-hydroxyestrone [extracellular] | several | - | - | 15290871, 11105986
Transport of Cholesterol-Ester-Palm, Endoplasmatic Reticulum, within Lipoproteins | cholesterol-ester-palm [endoplasmic reticulum] -> cholesterol-ester-palm [cytosol] | several | - | - | 10998465 Closed in the default model.
Transport of Cholesterol-Ester-Palm, Extracellular Space, within Lipoproteins | cholesterol-ester-palm [cytosol] -> cholesterol-ester-palm [extracellular] | several | - | - | 10998465 Closed in the default model.
Transport of (24S)-24-Hydroxycholesterol, Endoplasmatic Reticulum, within Lipoproteins | 24-hydroxycholesterol [endoplasmic reticulum] -> 24-hydroxycholesterol [cytosol] | several | - | - | 10998465 Closed in the default model.
Transport of (24S)-24-Hydroxycholesterol, Extracellular Space, within Lipoproteins | 24-hydroxycholesterol [cytosol] -> 24-hydroxycholesterol [extracellular] | several | - | - | 10998465
Transport of 25-Hydroxycholesterol, Endoplasmatic Reticulum, within Lipoproteins | 25-hydroxycholesterol [endoplasmic reticulum] -> 25-hydroxycholesterol [cytosol] | several | - | - | 10998465

Subsystem: Transport reactions